One subsystem of Model Exported from COBRA Toolbox (emilpaulitz/PCM), a genome-scale metabolic model of an organism or community that the file does not name: 5 reactions and 5 genes.

reaction | equation | compartment | EC | gene rule | PMID
D-glucose-6-phosphate:NADP+ 1-oxidoreductase | Nicotinamide adenine dinucleotide phosphate + D-Glucose 6-phosphate + 0.00467079 prot_G00129 => Nicotinamide adenine dinucleotide phosphate - reduced + 3 H+, proton + Glucono-delta-lactone-6-phosphate | chloroplast | 1.1.1.49 | ATZin9_1G18250 | -
6-Phosphogluconolactonase | H2O, water + Glucono-delta-lactone-6-phosphate + 0.00244648 prot_G01253 => H+, proton + 6-Phospho-D-gluconate | chloroplast | 3.1.1.31 | ATZin9_5G31090 | -
D-glucose-6-phosphate:NADP+ 1-oxidoreductase | Nicotinamide adenine dinucleotide phosphate + D-Glucose 6-phosphate + 0.00448611 prot_G00227 => Nicotinamide adenine dinucleotide phosphate - reduced + 3 H+, proton + Glucono-delta-lactone-6-phosphate | chloroplast | 1.1.1.49 | ATZin9_1G32380 | -
D-glucose-6-phosphate:NADP+ 1-oxidoreductase | Nicotinamide adenine dinucleotide phosphate + D-Glucose 6-phosphate + 0.00447468 prot_G01464 => Nicotinamide adenine dinucleotide phosphate - reduced + 3 H+, proton + Glucono-delta-lactone-6-phosphate | chloroplast | 1.1.1.49 | ATZin9_5G20950 | -
D-glucose-6-phosphate:NADP+ 1-oxidoreductase | Nicotinamide adenine dinucleotide phosphate + D-Glucose 6-phosphate + 0.00436579 prot_G01314 => Nicotinamide adenine dinucleotide phosphate - reduced + 3 H+, proton + Glucono-delta-lactone-6-phosphate | chloroplast | 1.1.1.49 | ATZin9_5G35760 | -

Genes: ATZin9_5G31090, ATZin9_1G18250, ATZin9_1G32380, ATZin9_5G20950, ATZin9_5G35760

Subsystem: MetaCyc:pentose phosphate pathway (oxidative branch) I